NCI_H226_Zielinski_2017_core (PhysiCelldFBA/dfba_sbml_models), a genome-scale metabolic model of Homo sapiens: subsystems with one or two reactions
The model file names no subsystems; reactions are grouped by the subsystem or pathway that their identifiers have in BiGG, VMH, KEGG or MetaCyc, so a group may be only a fragment of its pathway.

Exchange/demand reaction
1. atp demand
   ATP + H2O -> ADP + H+ + Phosphate  (cytosol)

Propanoate metabolism
1. Acetoacetyl-CoA:acetate CoA-transferase, EC 6.2.1.16
   Acetoacetate + ATP + CoA -> Acetoacetyl-CoA + AMP + Diphosphate  (cytosol)
   Genes: AACS

Membrane Lipid Metabolism
1. acetyl-CoA carboxylase, EC 6.4.1.2
   Acetyl-CoA + ATP + Bicarbonate -> ADP + H+ + Malonyl-CoA + Phosphate  (cytosol)
   Genes: ACACA or ACACA or ACACA or ACACA or ACACA or (ACACA and ACACB) or (ACACA and ACACB) or (ACACA and ACACB) or (ACACA and ACACB) or (ACACA and ACACB)

IMP Biosynthesis
1. phosphoribosylaminoimidazole carboxylase, EC 4.1.1.21
   5-amino-1-(5-phospho-D-ribosyl)imidazole + CO2 <-> 5-amino-1-(5-phospho-D-ribosyl)imidazole-4-carboxylate + H+  (cytosol)
   Genes: PAICS

Fatty Acid Metabolism
1. carnitine O-aceyltransferase, mitochondrial, EC 2.3.1.7
   O-Acetylcarnitine + CoA <-> Acetyl-CoA + L-Carnitine  (mitochondrion)
   Genes: CRAT

Cofactor and Prosthetic Group Biosynthesis
1. dihydrofolate reductase, EC 1.5.1.3
   7,8-Dihydrofolate + H+ + NADH <-> NAD+ + 5,6,7,8-Tetrahydrofolate  (cytosol)
   Genes: DHFR

Pyrimidine Biosynthesis
1. dihydoorotic acid dehydrogenase (quinone10)
   (S)-Dihydroorotate [cytosol] + Ubiquinone-10 [mitochondrion] -> Orotate [cytosol] + Ubiquinol-10 [mitochondrion]
   Genes: DHODH

Tetrahydrobiopterin
1. Tetrahydrobiopterin-4a-carbinolamine dehydratase
   Tetrahydrobiopterin-4a-carbinolamine -> 6,7-Dihydrobiopterin + H2O  (cytosol)
   Genes: PCBD1 or PCBD1
2. 6,7-dihydropteridine reductase, EC 1.5.1.34
   6,7-Dihydrobiopterin + H+ + NADH -> NAD+ + Tetrahydrobiopterin  (cytosol)
   Genes: QDPR

Fatty acid oxidation
1. electron transfer flavoprotein
   Electron transfer flavoprotein oxidized + FADH2 -> Electron transfer flavoprotein reduced + FAD  (mitochondrion)
   Genes: (ETFA and ETFB) or (ETFA and ETFB)
2. Electron transfer flavoprotein-ubiquinone oxidoreductase
   Electron transfer flavoprotein reduced + Ubiquinone-10 -> Electron transfer flavoprotein oxidized + Ubiquinol-10  (mitochondrion)
   Genes: ETFDH

Fatty acid synthesis
1. C160 fatty acid activation
   ATP + CoA + Hexadecanoate (n-C16:0) -> AMP + Palmitoyl-CoA (n-C16:0CoA) + Diphosphate  (cytosol)
   Genes: ACSL5 or ACSL1 or 22305 or 22305 or ACSL3 or ACSL3

Fatty acid activation
1. fatty-acid--CoA ligase (hexadecenoate)
   ATP + CoA + Hexadecenoate (n-C16:1) <-> AMP + Hexadecenoyl-CoA (n-C16:1CoA) + Diphosphate  (cytosol)
   Genes: ACSL1

Methane metabolism
1. formate dehydrogenase, EC 1.2.1.2
   Formate + NAD+ -> CO2 + NADH  (cytosol)
   Genes: ALDH1L1

Proline Metabolism
1. L-glutamate 5-semialdehyde dehydratase, reversible, mitochondrial
   L-Glutamate 5-semialdehyde <-> 1-Pyrroline-5-carboxylate + H+ + H2O  (mitochondrion)

Galactose metabolism
1. UTP-glucose-1-phosphate uridylyltransferase
   D-Glucose 1-phosphate + H+ + UTP -> Diphosphate + UDPglucose  (cytosol)
   Genes: UGP2 or UGP2 or UGP2

Nitrogen metabolism
1. Carboxylic acid dissociation
   CO2 + H2O <-> H+ + Bicarbonate  (cytosol)
   Genes: CA3 or CA12 or CA13 or CA4 or CA7 or CA14 or CA7 or CA12 or CA1 or CA9 or CA2

Anaplerotic Reactions
1. malic enzyme (NADP), EC 1.1.1.40
   L-Malate + NADP+ -> CO2 + NADPH + Pyruvate  (cytosol)
   Genes: ME1
2. inorganic diphosphatase, EC 3.6.1.1
   H2O + Diphosphate -> H+ + 2 Phosphate  (cytosol)
   Genes: PPA1

Pyruvate metabolism
1. malic enzyme (NADP), mitochondrial, EC 1.1.1.40
   L-Malate + NADP+ -> CO2 + NADPH + Pyruvate  (mitochondrion)
   Genes: ME2 or ME3
2. pyruvate carboxylase, EC 6.4.1.1
   ATP + Bicarbonate + Pyruvate -> ADP + H+ + Oxaloacetate + Phosphate  (mitochondrion)
   Genes: PC or PC

Cell Envelope Biosynthesis
1. myo-inositol 1-phosphatase, EC 3.1.3.25
   H2O + 1D-myo-Inositol 1-phosphate -> myo-Inositol + Phosphate  (cytosol)
   Genes: IMPA1 or IMPA2

Inositol phosphate metabolism
1. myo-Inositol-1-phosphate synthase, EC 5.5.1.4
   D-Glucose 6-phosphate -> 1D-myo-Inositol 1-phosphate  (cytosol)
   Genes: ISYNA1

Nucleotides
1. nucleoside-diphosphatase (dUDP), EC 3.6.1.23
   dUDP + H2O -> dUMP + H+ + Phosphate  (cytosol)
   Genes: DTYMK
2. nucleoside-diphosphate kinase (ATP:GDP), mitochondrial, EC 2.7.4.6
   ATP + GDP <-> ADP + GTP  (mitochondrion)
   Genes: NME4

Alternate Carbon Metabolism
1. phosphoglucomutase, EC 5.4.2.2, 5.4.2.5, 5.4.2.8
   D-Glucose 1-phosphate <-> D-Glucose 6-phosphate  (cytosol)
   Genes: PGM1 or PGM2

Tyr, Phe, Trp Biosynthesis
1. L-Phenylalanine,tetrahydrobiopterin:oxygen oxidoreductase (4-hydroxylating)
   O2 + L-Phenylalanine + Tetrahydrobiopterin -> Tetrahydrobiopterin-4a-carbinolamine + L-Tyrosine  (cytosol)
   Genes: PAH

Transport, Glycosomal
1. Phosphate transporter, peroxisome
   Phosphate [cytosol] <-> Phosphate [peroxisome]

Purine synthesis
1. phosphoribosylaminoimidazolesuccinocarboxamide synthase
   5-amino-1-(5-phospho-D-ribosyl)imidazole-4-carboxylate + L-Aspartate + ATP <-> (S)-2-[5-Amino-1-(5-phospho-D-ribosyl)imidazole-4-carboxamido]succinate + ADP + H+ + Phosphate  (cytosol)
   Genes: PAICS

Histidine metabolism
1. phosphoribosylpyrophosphate synthetase, EC 2.7.6.1
   ATP + alpha-D-Ribose 5-phosphate <-> AMP + H+ + 5-Phospho-alpha-D-ribose 1-diphosphate  (cytosol)
   Genes: PRPS1 or PRPS2 or PRPS1L1 or PRPS1L1

Tyrosine, Tryptophan, and Phenylalanine Metabolism
1. tyrosine transaminase, EC 2.6.1.1, 2.6.1.5, 2.6.1.57
   2-Oxoglutarate + L-Tyrosine <-> 3-(4-Hydroxyphenyl)pyruvate + L-Glutamate  (cytosol)
   Genes: GOT1

Transport, mitochondria
1. FADH2 transport, mitochondria
   FADH2 [cytosol] <-> FADH2 [mitochondrion]
2. FAD transport by free diffusion, mitochondria
   FAD [cytosol] <-> FAD [mitochondrion]

Biomass and maintenance functions
1. ATP maintenance requirement, EC 3.6.1.15, 3.6.1.3, 3.6.1.5
   ATP + H2O -> ADP + H+ + Phosphate  (cytosol)